Primary bile acid biosynthesis in an organism or community that the file does not name
Subsystem of agita_genomic (mishakula-group/Dechloromonas_agitata_GSM), a genome-scale metabolic model of an organism or community that the file does not name. It holds 5 reactions and 2 genes.
The model file names no subsystems; reactions are grouped by the subsystem or pathway that their identifiers have in BiGG, VMH, KEGG or MetaCyc, so a group may be only a fragment of its pathway.

1. 3alpha,7alpha,24-trihydroxy-5beta-cholestanoyl-CoA:NAD+ oxidoreductase (agitata_rxn03287_agitata_c0_agitata_c), EC 1.1.1.35
   3alpha,7alpha,24-Trihydroxy-5betaholestanoyl-CoA0 [agitata_c] + NAD0 [agitata_c] + 0.01 agitata_rxn03287_agitata_c0_agitata_c upper bound [fraction_reaction] ⇌ 3alpha,7alpha-Dihydroxy-5beta-24-oxocholestanoyl-CoA0 [agitata_c] + H+0 [agitata_c] + NADH0 [agitata_c] + 0.01 agitata_rxn03287_agitata_c0_agitata_c lower bound [fraction_reaction]
   Genes: agitata_NZ_KI912532_1_2270363_2272231

2. 3alpha,7alpha,12alpha,24-tetrahydroxy-5beta-cholestanoyl-CoA:NAD+ oxidoreductase (agitata_rxn03289_agitata_c0_agitata_c), EC 1.1.1.35
   3alpha,7alpha,12alpha,24-Tetrahydroxy-5betaholestanoyl-CoA0 [agitata_c] + NAD0 [agitata_c] + 0.01 agitata_rxn03289_agitata_c0_agitata_c upper bound [fraction_reaction] ⇌ 3alpha,7alpha,12alpha-Trihydroxy-5beta-24-oxocholestanoyl-CoA0 [agitata_c] + H+0 [agitata_c] + NADH0 [agitata_c] + 0.01 agitata_rxn03289_agitata_c0_agitata_c lower bound [fraction_reaction]
   Genes: agitata_NZ_KI912532_1_2270363_2272231

3. 3alpha,7alpha,12alpha,24-tetrahydroxy-5beta-cholestanoyl-CoA:NAD+ oxidoreductase (agitata_rxn15495_agitata_c0_agitata_c), EC 1.1.1.35
   (24R,25R)-3alpha,7alpha,12alpha,24-Tetrahydroxy-5betaholestan-26- oyl-CoA0 [agitata_c] + NAD0 [agitata_c] + 0.01 agitata_rxn15495_agitata_c0_agitata_c upper bound [fraction_reaction] ⇌ 3alpha,7alpha,12alpha-Trihydroxy-5beta-24-oxocholestanoyl-CoA0 [agitata_c] + H+0 [agitata_c] + NADH0 [agitata_c] + 0.01 agitata_rxn15495_agitata_c0_agitata_c lower bound [fraction_reaction]
   Genes: agitata_NZ_KI912532_1_2270363_2272231

4. 3alpha,7alpha,12alpha-trihydroxy-5beta-cholestan-26-oyl-CoA 25-epimerase (agitata_rxn14311_agitata_c0_agitata_c), EC 5.1.99.4
   (25R)-3alpha,7alpha,12alpha-Trihydroxy-5betaholestan-26-oyl-CoA0 [agitata_c] + 3 H+0 [agitata_c] + 0.01 agitata_rxn14311_agitata_c0_agitata_c upper bound [fraction_reaction] ⇌ (25S)-3alpha,7alpha,12alpha-Trihydroxy-5betaholestan-26-oyl-CoA0 [agitata_c] + 0.01 agitata_rxn14311_agitata_c0_agitata_c lower bound [fraction_reaction]
   Genes: agitata_NZ_KI912532_1_578991_577975

5. 3alpha,7alpha-dihydroxy-5beta-cholestanoyl-CoA 25-epimerase (agitata_rxn14274_agitata_c0_agitata_c), EC 5.1.99.4
   (25R)-3alpha,7alpha-Dihydroxy-5betaholestanoyl-CoA0 [agitata_c] + 0.01 agitata_rxn14274_agitata_c0_agitata_c upper bound [fraction_reaction] ⇌ (25S)-3alpha,7alpha-Dihydroxy-5betaholestanoyl-CoA0 [agitata_c] + 0.01 agitata_rxn14274_agitata_c0_agitata_c lower bound [fraction_reaction]
   Genes: agitata_NZ_KI912532_1_578991_577975

Genes: agitata_NZ_KI912532_1_2270363_2272231, agitata_NZ_KI912532_1_578991_577975